Path2Models BMID000000140962: Fatty acid degradation
Organism: Geobacter uraniireducens (strain Rf4)
21 reactions and 22 genes.
The model assigns no subsystems; reactions are grouped by the KEGG pathway of their KEGG reaction, so a group may be only a fragment of its pathway. Arrows are two-way because the pipeline did not curate directions.

1. Butanoyl-CoA:oxygen 2-oxidoreductase (MNXR54960_i), EC 1.3.3.6, 1.3.8.1, 1.3.8.7, 1.3.99.-, 1.3.99.2, 1.3.99.3
   H(+) + crotonoyl-CoA(4-) + FADH2 <-> H(+) + butanoyl-CoA + FAD  (intracellular)
   Genes: Gura_3040
   KEGG R01175

2. butanoyl-CoA:acetyl-CoA C-butanoyltransferase (MNXR343_i), EC 2.3.1.155, 2.3.1.16, 2.3.1.9
   CoA + 3-oxohexanoyl-CoA <-> acetyl-CoA(4-) + butanoyl-CoA  (intracellular)
   Genes: Gura_3043 or Gura_1592
   KEGG R01177

3. Hexanoyl-CoA:acetyl-CoA C-acyltransferase (MNXR344_i), EC 2.3.1.155, 2.3.1.16, 2.3.1.9
   CoA + 3-oxooctanoyl-CoA <-> acetyl-CoA(4-) + hexanoyl-CoA  (intracellular)
   Genes: Gura_1592
   KEGG R04747

4. Octanoyl-CoA:acetyl-CoA C-acyltransferase (MNXR345_i), EC 2.3.1.155, 2.3.1.16, 2.3.1.9
   CoA + 3-oxodecanoyl-CoA <-> acetyl-CoA(4-) + octanoyl-CoA(4-)  (intracellular)
   Genes: Gura_1592
   KEGG R03778

5. Decanoyl-CoA:acetyl-CoA C-acyltransferase (MNXR346_i), EC 2.3.1.155, 2.3.1.16, 2.3.1.9
   CoA + 3-oxolauroyl-CoA <-> acetyl-CoA(4-) + decanoyl-CoA  (intracellular)
   Genes: Gura_1592
   KEGG R04742

6. Lauroyl-CoA:acetyl-CoA C-acyltransferase (MNXR347_i), EC 2.3.1.155, 2.3.1.16, 2.3.1.9
   CoA + 3-oxotetradecanoyl-CoA <-> acetyl-CoA(4-) + lauroyl-CoA(4-)  (intracellular)
   Genes: Gura_1592
   KEGG R03858

7. myristoyl-CoA:acetylCoA C-myristoyltransferase (MNXR348_i), EC 2.3.1.155, 2.3.1.16, 2.3.1.9
   CoA + 3-oxopalmitoyl-CoA(4-) <-> acetyl-CoA(4-) + myristoyl-CoA(4-)  (intracellular)
   Genes: Gura_1592
   KEGG R03991

8. Acetyl-CoA:acetyl-CoA C-acetyltransferase (MNXR341_i), EC 2.3.1.16, 2.3.1.9
   CoA + acetoacetyl-CoA(4-) <-> 2 acetyl-CoA(4-)  (intracellular)
   Genes: Gura_3043
   KEGG R00238

9. Hexanoyl-CoA:(acceptor) 2,3-oxidoreductase (MNXR54961_i), EC 1.3.3.6, 1.3.8.1, 1.3.8.7, 1.3.8.8, 1.3.99.-, 1.3.99.13, 1.3.99.2, 1.3.99.3
   H(+) + FADH2 + trans-hex-2-enoyl-CoA <-> H(+) + hexanoyl-CoA + FAD  (intracellular)
   Genes: Gura_3040
   KEGG R04751

10. Palmitate:CoA ligase (AMP-forming) (MNXR2003_i), EC 6.2.1.12, 6.2.1.3
   diphosphate(3-) + AMP + palmitoyl-CoA <-> palmitate + CoA + ATP  (intracellular)
   Genes: Gura_1590 or MetaCyc_GI6A_2939_MONOMER
   KEGG R01280

11. (S)-3-Hydroxybutanoyl-CoA hydro-lyase (MNXR1863_i), EC 4.2.1.-, 4.2.1.116, 4.2.1.17, 4.2.1.55
   H2O + crotonoyl-CoA(4-) <-> (S)-3-hydroxybutanoyl-CoA(4-)  (intracellular)
   Genes: Gura_3041 or MetaCyc_GI6A_1619_MONOMER or MetaCyc_GI6A_3084_MONOMER
   KEGG R03026

12. (S)-3-Hydroxybutanoyl-CoA:NAD+ oxidoreductase (MNXR2899_i), EC 1.1.1.157, 1.1.1.211, 1.1.1.35
   H(+) + NADH(2-) + acetoacetyl-CoA(4-) <-> (S)-3-hydroxybutanoyl-CoA(4-) + NAD(+)  (intracellular)
   Genes: Gura_1591 or Gura_3042
   KEGG R01975

13. (S)-hydroxyhexanoyl-CoA:NAD+ oxidoreductase (MNXR2901_i), EC 1.1.1.211, 1.1.1.35
   H(+) + NADH(2-) + 3-oxohexanoyl-CoA <-> (S)-3-hydroxyhexanoyl-CoA + NAD(+)  (intracellular)
   Genes: Gura_1591
   KEGG R04748

14. (S)-hydroxyoctanoyl-CoA:NAD+ oxidoreductase (MNXR2902_i), EC 1.1.1.211, 1.1.1.35
   H(+) + NADH(2-) + 3-oxooctanoyl-CoA <-> (S)-3-hydroxyoctanoyl-CoA + NAD(+)  (intracellular)
   Genes: Gura_1591
   KEGG R04745

15. (S)-hydroxydecanoyl-CoA:NAD+ oxidoreductase (MNXR2903_i), EC 1.1.1.211, 1.1.1.35
   H(+) + NADH(2-) + 3-oxodecanoyl-CoA <-> (S)-3-hydroxydecanoyl-CoA + NAD(+)  (intracellular)
   Genes: Gura_1591
   KEGG R04743

16. (S)-Hydroxydecanoyl-CoA hydro-lyase (MNXR1868_i), EC 4.2.1.17, 4.2.1.74
   H2O + trans-dec-2-enoyl-CoA <-> (S)-3-hydroxydecanoyl-CoA  (intracellular)
   Genes: MetaCyc_GI6A_1619_MONOMER or MetaCyc_GI6A_3084_MONOMER
   KEGG R04744

17. (S)-3-hydroxydodecanoyl-CoA:NAD+ oxidoreductase (MNXR2904_i), EC 1.1.1.211, 1.1.1.35
   H(+) + NADH(2-) + 3-oxolauroyl-CoA <-> (S)-3-hydroxylauroyl-CoA + NAD(+)  (intracellular)
   Genes: Gura_1591
   KEGG R04741

18. primary_alcohol:NAD+ oxidoreductase (MNXR5765_i), EC 1.1.1.1, 1.1.1.71
   H(+) + NADH(2-) + aldehyde <-> NAD(+) + a primary alcohol  (intracellular)
   Genes: Gura_2420 or Gura_3574 or MetaCyc_GI6A_18_MONOMER or MetaCyc_GI6A_182_MONOMER or MetaCyc_GI6A_2569_MONOMER or MetaCyc_GI6A_3360_MONOMER or MetaCyc_GI6A_4411_MONOMER
   KEGG R00623, R07326

19. (S)-3-Hydroxytetradecanoyl-CoA:NAD+ oxidoreductase (MNXR2905_i), EC 1.1.1.211, 1.1.1.35
   H(+) + NADH(2-) + 3-oxotetradecanoyl-CoA <-> (S)-3-hydroxytetradecanoyl-CoA + NAD(+)  (intracellular)
   Genes: Gura_1591
   KEGG R04739

20. Aldehyde:NAD+ oxidoreductase (MNXR5569_i), EC 1.2.1.3, 1.2.1.5
   H2O + aldehyde + NAD(+) <-> 2 H(+) + NADH(2-) + fatty acid anion  (intracellular)
   Genes: Gura_3314 or MetaCyc_GI6A_1042_MONOMER or MetaCyc_GI6A_1599_MONOMER or MetaCyc_GI6A_3362_MONOMER or MetaCyc_GI6A_3587_MONOMER
   KEGG R00538, R00631

21. (S)-3-Hydroxyhexadecanoyl-CoA:NAD+ oxidoreductase (MNXR2906_i), EC 1.1.1.211, 1.1.1.35
   H(+) + NADH(2-) + 3-oxopalmitoyl-CoA(4-) <-> NAD(+) + (S)-3-hydroxypalmitoyl-CoA  (intracellular)
   Genes: Gura_1591
   KEGG R04737

Genes: Gura_3040, Gura_1591, Gura_3042, Gura_3043, Gura_1592, Gura_2420, Gura_3574, MetaCyc_GI6A_18_MONOMER, MetaCyc_GI6A_182_MONOMER, MetaCyc_GI6A_2569_MONOMER, MetaCyc_GI6A_3360_MONOMER, MetaCyc_GI6A_4411_MONOMER, Gura_3314, MetaCyc_GI6A_1042_MONOMER, MetaCyc_GI6A_1599_MONOMER, MetaCyc_GI6A_3362_MONOMER, MetaCyc_GI6A_3587_MONOMER, Gura_1590, MetaCyc_GI6A_2939_MONOMER, Gura_3041, MetaCyc_GI6A_1619_MONOMER, MetaCyc_GI6A_3084_MONOMER